# Cardiolipin Biosynthesis CL(13:0/i-13:0/i-16:0/i-21:0) (SMP0197308)

Organism: Homo sapiens
Category: Metabolite Pathway / Metabolic

## Reactions among these elements
1. Dihydroxyacetone phosphate + NADH => Glycerol 3-phosphate + NAD; enzyme: Glycerol-3-phosphate dehydrogenase [NAD(+)], cytoplasmic (GPD1)

## Proteins
Glycerol-3-phosphate dehydrogenase [NAD(+)], cytoplasmic (GPD1, P21695); 1-Acyl-sn-glycerol-3-phosphate acyltransferase epsilon (AGPAT5, Q9NUQ2); Phosphatidate cytidylyltransferase 2 (CDS2, O95674); CDP-diacylglycerol--glycerol-3-phosphate 3-phosphatidyltransferase, mitochondrial (PGS1, Q32NB8); Phosphatidylglycerophosphatase and protein-tyrosine phosphatase 1 (PTPMT1, Q8WUK0); Cardiolipin synthase (CRLS1, Q9UJA2); Glycerol-3-phosphate acyltransferase

## Genes in the diagram
GPAM

## Metabolites
CDP-DG(i-16:0/i-21:0); Coenzyme A; Cytidine monophosphate; Cytidine triphosphate; Dihydroxyacetone phosphate; Glycerol 3-phosphate; Hydrogen Ion; Isotridecanoyl-CoA; NAD; NADH; PG(16:0/16:0); Phosphate; Pyrophosphate; Tridecanoyl-CoA; Water

## Summary
Cardiolipin (CL) is an important component of the inner mitochondrial membrane where it constitutes about 20% of the total lipid composition. It is essential for the optimal function of numerous enzymes that are involved in mitochondrial energy metabolism (Wikipedia). Cardiolipin biosynthesis occurs mainly in the mitochondria, but there also exists an alternative synthesis route for CDP-diacylglycerol that takes place in the endoplasmic reticulum. This second route may supplement this pathway. All membrane-localized enzymes are coloured dark green in the image. First, dihydroxyacetone phosphate (or glycerone phosphate) from glycolysis is used by the cytosolic enzyme glycerol-3-phosphate dehydrogenase [NAD(+)] to synthesize sn-glycerol 3-phosphate. Second, the mitochondrial outer membrane enzyme glycerol-3-phosphate acyltransferase esterifies an acyl-group to the sn-1 position of sn-glycerol 3-phosphate to form 1-acyl-sn-glycerol 3-phosphate (lysophosphatidic acid or LPA). Third, the enzyme 1-acyl-sn-glycerol-3-phosphate acyltransferase converts LPA into phosphatidic acid (PA or 1,2-diacyl-sn-glycerol 3-phosphate) by esterifying an acyl-group to the sn-2 position of the glycerol backbone. PA is then transferred to the inner mitochondrial membrane to continue cardiolipin synthesis. Fourth, magnesium-dependent phosphatidate cytidylyltransferase catalyzes the conversion of PA into CDP-diacylglycerol. Fifth, CDP-diacylglycerol--glycerol-3-phosphate 3-phosphatidyltransferase synthesizes phosphatidylglycerophosphate (PGP). Sixth, phosphatidylglycerophosphatase and protein-tyrosine phosphatase dephosphorylates PGP to form phosphatidylglycerol (PG). Last, cardiolipin synthase catalyzes the synthesis of cardiolipin by transferring a phosphatidyl group from a second CDP-diacylglycerol to PG. It requires a divalent metal cation cofactor.

## References
PMID 16678169, PMID 21173190, PMID 22409430, PMID 18238778, PMID 16460752, PMID 24549054, PMID 7772607, PMID 14702039, PMID 17974005